One subsystem of blankName (saracardoso/Metabolic_Models), a genome-scale metabolic model of Homo sapiens: 4034 reactions and 586 genes (part 6 of 21).

813. MAR05494
   glutamine [cytosol] + proline [extracellular] => glutamine [extracellular] + proline [cytosol]
   Genes: SLC7A5
   Evidence: PMID 14770309, 14770310 Closed in the default model.

814. MAR05624
   cysteine [cytosol] + glutamine [extracellular] + Na+ [extracellular] => cysteine [extracellular] + glutamine [cytosol] + Na+ [cytosol]
   Genes: SLC7A6 or SLC1A5
   Evidence: PMID 14770309, 14770310 Closed in the default model.

815. MAR05707
   cysteine [extracellular] + glycine [cytosol] + Na+ [extracellular] => cysteine [cytosol] + glycine [extracellular] + Na+ [cytosol]
   Genes: SLC7A6
   Evidence: PMID 14770309, 14770310 Closed in the default model.

816. MAR05515
   cysteine [cytosol] + methionine [extracellular] => cysteine [extracellular] + methionine [cytosol]
   Genes: SLC7A5
   Evidence: PMID 14770309, 14770310 Closed in the default model.

817. MAR05709
   cysteine [extracellular] + glutamine [cytosol] + Na+ [extracellular] => cysteine [cytosol] + glutamine [extracellular] + Na+ [cytosol]
   Genes: SLC7A6 or SLC1A5 or SLC1A4
   Evidence: PMID 14770309, 14770310 Closed in the default model.

818. MAR05525
   cysteine [cytosol] + tryptophan [extracellular] => cysteine [extracellular] + tryptophan [cytosol]
   Genes: SLC7A5
   Evidence: PMID 14770309, 14770310 Closed in the default model.

819. MAR05710
   cysteine [extracellular] + Na+ [extracellular] + serine [cytosol] => cysteine [cytosol] + Na+ [cytosol] + serine [extracellular]
   Genes: SLC7A6 or SLC1A5 or SLC1A4
   Evidence: PMID 14770309, 14770310 Closed in the default model.

820. MAR05534
   cysteine [cytosol] + phenylalanine [extracellular] => cysteine [extracellular] + phenylalanine [cytosol]
   Genes: SLC7A5 or ABCA1
   Evidence: PMID 14770309, 14770310 Closed in the default model.

821. MAR05711
   cysteine [extracellular] + methionine [cytosol] + Na+ [extracellular] => cysteine [cytosol] + methionine [extracellular] + Na+ [cytosol]
   Genes: SLC7A6
   Evidence: PMID 14770309, 14770310 Closed in the default model.

822. MAR05542
   cysteine [cytosol] + tyrosine [extracellular] => cysteine [extracellular] + tyrosine [cytosol]
   Genes: SLC7A5
   Evidence: PMID 14770309, 14770310 Closed in the default model.

823. MAR05712
   cysteine [extracellular] + Na+ [extracellular] + tryptophan [cytosol] => cysteine [cytosol] + Na+ [cytosol] + tryptophan [extracellular]
   Genes: SLC7A6
   Evidence: PMID 14770309, 14770310 Closed in the default model.

824. MAR05551
   cysteine [cytosol] + proline [extracellular] => cysteine [extracellular] + proline [cytosol]
   Genes: SLC7A5
   Evidence: PMID 14770309, 14770310 Closed in the default model.

825. MAR05713
   cysteine [extracellular] + Na+ [extracellular] + phenylalanine [cytosol] => cysteine [cytosol] + Na+ [cytosol] + phenylalanine [extracellular]
   Genes: SLC7A6
   Evidence: PMID 14770309, 14770310 Closed in the default model.

826. MAR05553
   cysteine [cytosol] + valine [extracellular] => cysteine [extracellular] + valine [cytosol]
   Genes: SLC7A5
   Evidence: PMID 14770309, 14770310 Closed in the default model.

827. MAR05714
   cysteine [extracellular] + Na+ [extracellular] + tyrosine [cytosol] => cysteine [cytosol] + Na+ [cytosol] + tyrosine [extracellular]
   Genes: SLC7A6
   Evidence: PMID 14770309, 14770310 Closed in the default model.

828. MAR05554
   cysteine [cytosol] + threonine [extracellular] => cysteine [extracellular] + threonine [cytosol]
   Genes: SLC7A5
   Evidence: PMID 14770309, 14770310 Closed in the default model.

829. MAR05715
   cysteine [extracellular] + leucine [cytosol] + Na+ [extracellular] => cysteine [cytosol] + leucine [extracellular] + Na+ [cytosol]
   Genes: SLC7A6
   Evidence: PMID 14770309, 14770310 Closed in the default model.

830. MAR05555
   cysteine [cytosol] + homoserine [extracellular] => cysteine [extracellular] + homoserine [cytosol]
   Genes: SLC7A5
   Evidence: PMID 14770309, 14770310 Closed in the default model.

831. MAR05716
   cysteine [extracellular] + Na+ [extracellular] + proline [cytosol] => cysteine [cytosol] + Na+ [cytosol] + proline [extracellular]
   Genes: SLC7A6
   Evidence: PMID 14770309, 14770310 Closed in the default model.

832. MAR05556
   cysteine [cytosol] + isoleucine [extracellular] => cysteine [extracellular] + isoleucine [cytosol]
   Genes: SLC7A5
   Evidence: PMID 14770309, 14770310 Closed in the default model.

833. MAR05717
   asparagine [cytosol] + cysteine [extracellular] + Na+ [extracellular] => asparagine [extracellular] + cysteine [cytosol] + Na+ [cytosol]
   Genes: SLC7A6 or SLC1A5 or SLC1A4
   Evidence: PMID 14770309, 14770310 Closed in the default model.

834. MAR05884
   asparagine [extracellular] + Na+ [extracellular] + ornithine [cytosol] => asparagine [cytosol] + Na+ [cytosol] + ornithine [extracellular]
   Genes: SLC7A6
   Evidence: PMID 14770309, 14770310 Closed in the default model.

835. MAR05687
   asparagine [cytosol] + Na+ [extracellular] + phenylalanine [extracellular] => asparagine [extracellular] + Na+ [cytosol] + phenylalanine [cytosol]
   Genes: SLC7A6
   Evidence: PMID 14770309, 14770310 Closed in the default model.

836. MAR05885
   asparagine [extracellular] + histidine [cytosol] + Na+ [extracellular] => asparagine [cytosol] + histidine [extracellular] + Na+ [cytosol]
   Genes: SLC7A6
   Evidence: PMID 14770309, 14770310 Closed in the default model.

837. MAR05702
   asparagine [cytosol] + Na+ [extracellular] + tyrosine [extracellular] => asparagine [extracellular] + Na+ [cytosol] + tyrosine [cytosol]
   Genes: SLC7A6
   Evidence: PMID 14770309, 14770310 Closed in the default model.

838. MAR05886
   asparagine [extracellular] + citrulline [cytosol] + Na+ [extracellular] => asparagine [cytosol] + citrulline [extracellular] + Na+ [cytosol]
   Genes: SLC7A6
   Evidence: PMID 14770309, 14770310 Closed in the default model.

839. MAR05732
   asparagine [cytosol] + leucine [extracellular] + Na+ [extracellular] => asparagine [extracellular] + leucine [cytosol] + Na+ [cytosol]
   Genes: SLC7A6
   Evidence: PMID 14770309, 14770310 Closed in the default model.

840. MAR06382
   asparagine [extracellular] + H+ [cytosol] + Na+ [extracellular] => asparagine [cytosol] + H+ [extracellular] + Na+ [cytosol]
   Genes: SLC38A5 or SLC38A1 or SLC38A2 or SLC38A4 or SLC6A14
   Evidence: PMID 12845534 Closed in the default model.

841. MAR05747
   asparagine [cytosol] + Na+ [extracellular] + proline [extracellular] => asparagine [extracellular] + Na+ [cytosol] + proline [cytosol]
   Genes: SLC7A6
   Evidence: PMID 14770309, 14770310 Closed in the default model.

842. Transport of L-Asparagine by Atb0 Transporter
   asparagine [extracellular] + chloride [extracellular] + 2 Na+ [extracellular] => asparagine [cytosol] + chloride [cytosol] + 2 Na+ [cytosol]
   Genes: SLC6A14
   Evidence: PMID 18195088 Closed in the default model.

843. MAR05778
   asparagine [cytosol] + Na+ [extracellular] + valine [extracellular] => asparagine [extracellular] + Na+ [cytosol] + valine [cytosol]
   Genes: SLC7A6
   Evidence: PMID 14770309, 14770310 Closed in the default model.

844. Asparagine Transport by B0At3
   asparagine [extracellular] + chloride [extracellular] + Na+ [extracellular] => asparagine [cytosol] + chloride [cytosol] + Na+ [cytosol]
   Genes: CLTRN and SLC6A18 Closed in the default model.

845. MAR05793
   asparagine [cytosol] + Na+ [extracellular] + threonine [extracellular] => asparagine [extracellular] + Na+ [cytosol] + threonine [cytosol]
   Genes: SLC7A6 or SLC1A5
   Evidence: PMID 14770309, 14770310 Closed in the default model.

846. MAR05530
   threonine [cytosol] + tryptophan [extracellular] => threonine [extracellular] + tryptophan [cytosol]
   Genes: SLC7A5 or ABCA1
   Evidence: PMID 14770309, 14770310 Closed in the default model.

847. MAR05091
   threonine [extracellular] => threonine [cytosol]
   Genes: (SLC7A8 and SLC3A2) or SLC7A2 or SLC7A5 or SLC36A1 or SLC7A10 or SLC7A1 or SLC43A1 or SLC7A7 or SLC7A3 or SLC43A2
   Evidence: PMID 12930836, 16288981, 911815, 10049700, 10574970, 11389679, 11557028, 11564694, 12824232, 14574404 Closed in the default model.

848. MAR05547
   threonine [cytosol] + tyrosine [extracellular] => threonine [extracellular] + tyrosine [cytosol]
   Genes: SLC7A5 or SLC4A5
   Evidence: PMID 14770309, 14770310 Closed in the default model.

849. MAR05326
   Na+ [extracellular] + threonine [extracellular] => Na+ [cytosol] + threonine [cytosol]
   Genes: SLC6A15 or SLC38A1 or SLC38A2 or SLC38A4 or SLC6A14
   Evidence: PMID 12845534, 10823827, 11452978, 15632147 Closed in the default model.

850. MAR05572
   threonine [cytosol] + valine [extracellular] => threonine [extracellular] + valine [cytosol]
   Genes: SLC7A5
   Evidence: PMID 14770309, 14770310 Closed in the default model.

851. MAR05509
   serine [cytosol] + threonine [extracellular] => serine [extracellular] + threonine [cytosol]
   Genes: SLC7A5
   Evidence: PMID 14770309, 14770310 Closed in the default model.

852. MAR05079
   serine [extracellular] => serine [cytosol]
   Genes: (SLC7A8 and SLC3A2) or SLC7A2 or SLC7A5 or SLC36A1 or SLC7A10 or SLC7A1 or SLC43A1 or SLC7A7 or SLC7A3 or SLC43A2
   Evidence: PMID 12930836, 16288981, 911815, 10049700, 10574970, 11389679, 11557028, 11564694, 12824232, 14574404 Closed in the default model.

853. MAR05501
   serine [cytosol] + tryptophan [extracellular] => serine [extracellular] + tryptophan [cytosol]
   Genes: SLC7A5
   Evidence: PMID 14770309, 14770310 Closed in the default model.

854. MAR05500
   methionine [cytosol] + serine [extracellular] => methionine [extracellular] + serine [cytosol]
   Genes: SLC7A5
   Evidence: PMID 14770309, 14770310 Closed in the default model.

855. MAR05324
   methionine [extracellular] + Na+ [extracellular] => methionine [cytosol] + Na+ [cytosol]
   Genes: SLC6A15 or SLC38A1 or SLC38A2 or SLC38A4 or SLC6A19 or SLC22A5 or SLC6A14
   Evidence: PMID 12845534 Closed in the default model.

856. MAR05073
   methionine [cytosol] => methionine [extracellular]
   Genes: (SLC7A8 and SLC3A2) or SLC7A2 or SLC7A5 or SLC36A1 or SLC7A1 or SLC43A1 or SLC7A7 or SLC7A3 or SLC43A2
   Evidence: PMID 12930836, 16288981, 911815, 10049700, 10574970, 11389679, 11557028, 11564694, 12824232, 14574404 Closed in the default model.

857. MAR05516
   leucine [cytosol] + methionine [extracellular] => leucine [extracellular] + methionine [cytosol]
   Genes: SLC7A5 and SLC3A2
   Evidence: PMID 14770309, 14770310 Closed in the default model.

858. MAR05561
   homoserine [cytosol] + leucine [extracellular] => homoserine [extracellular] + leucine [cytosol]
   Genes: SLC7A5
   Evidence: PMID 14770309, 14770310 Closed in the default model.

859. MAR05498
   glutamine [cytosol] + homoserine [extracellular] => glutamine [extracellular] + homoserine [cytosol]
   Genes: SLC7A5
   Evidence: PMID 14770309, 14770310 Closed in the default model.

860. MAR05625
   glutamine [extracellular] + leucine [cytosol] + Na+ [extracellular] => glutamine [cytosol] + leucine [extracellular] + Na+ [cytosol]
   Genes: SLC7A6 or SLC7A5
   Evidence: PMID 14770309, 14770310 Closed in the default model.

861. MAR05496
   glutamine [cytosol] + valine [extracellular] => glutamine [extracellular] + valine [cytosol]
   Genes: SLC7A5
   Evidence: PMID 14770309, 14770310 Closed in the default model.

862. MAR05626
   glutamine [extracellular] + Na+ [extracellular] + proline [cytosol] => glutamine [cytosol] + Na+ [cytosol] + proline [extracellular]
   Genes: SLC7A6 or SLC7A5
   Evidence: PMID 14770309, 14770310 Closed in the default model.

863. MAR05499
   glutamine [cytosol] + isoleucine [extracellular] => glutamine [extracellular] + isoleucine [cytosol]
   Genes: SLC7A5
   Evidence: PMID 14770309, 14770310 Closed in the default model.

864. MAR05628
   glutamine [extracellular] + Na+ [extracellular] + valine [cytosol] => glutamine [cytosol] + Na+ [cytosol] + valine [extracellular]
   Genes: SLC7A6 or SLC7A5
   Evidence: PMID 14770309, 14770310 Closed in the default model.

865. MAR05634
   glutamine [cytosol] + Na+ [extracellular] + serine [extracellular] => glutamine [extracellular] + Na+ [cytosol] + serine [cytosol]
   Genes: SLC7A6 or SLC1A5
   Evidence: PMID 14770309, 14770310 Closed in the default model.

866. MAR05629
   glutamine [extracellular] + Na+ [extracellular] + threonine [cytosol] => glutamine [cytosol] + Na+ [cytosol] + threonine [extracellular]
   Genes: SLC7A6 or SLC1A5
   Evidence: PMID 14770309, 14770310 Closed in the default model.

867. MAR05649
   glutamine [cytosol] + methionine [extracellular] + Na+ [extracellular] => glutamine [extracellular] + methionine [cytosol] + Na+ [cytosol]
   Genes: SLC7A6 or SLC7A5
   Evidence: PMID 14770309, 14770310 Closed in the default model.

868. MAR05630
   glutamine [extracellular] + homoserine [cytosol] + Na+ [extracellular] => glutamine [cytosol] + homoserine [extracellular] + Na+ [cytosol]
   Genes: SLC7A6 or SLC7A5
   Evidence: PMID 14770309, 14770310 Closed in the default model.

869. MAR05664
   glutamine [cytosol] + Na+ [extracellular] + tryptophan [extracellular] => glutamine [extracellular] + Na+ [cytosol] + tryptophan [cytosol]
   Genes: SLC7A6 or SLC7A5
   Evidence: PMID 14770309, 14770310 Closed in the default model.

870. MAR05631
   glutamine [extracellular] + isoleucine [cytosol] + Na+ [extracellular] => glutamine [cytosol] + isoleucine [extracellular] + Na+ [cytosol]
   Genes: SLC7A6 or SLC7A5
   Evidence: PMID 14770309, 14770310 Closed in the default model.

871. MAR05679
   glutamine [cytosol] + Na+ [extracellular] + phenylalanine [extracellular] => glutamine [extracellular] + Na+ [cytosol] + phenylalanine [cytosol]
   Genes: SLC7A6
   Evidence: PMID 14770309, 14770310 Closed in the default model.

872. MAR05837
   glutamine [extracellular] + lysine [cytosol] + Na+ [extracellular] => glutamine [cytosol] + lysine [extracellular] + Na+ [cytosol]
   Genes: SLC7A6
   Evidence: PMID 14770309, 14770310 Closed in the default model.

873. MAR05694
   glutamine [cytosol] + Na+ [extracellular] + tyrosine [extracellular] => glutamine [extracellular] + Na+ [cytosol] + tyrosine [cytosol]
   Genes: SLC7A6
   Evidence: PMID 14770309, 14770310 Closed in the default model.

874. MAR05839
   glutamine [extracellular] + Na+ [extracellular] + ornithine [cytosol] => glutamine [cytosol] + Na+ [cytosol] + ornithine [extracellular]
   Genes: SLC7A6
   Evidence: PMID 14770309, 14770310 Closed in the default model.

875. MAR05724
   glutamine [cytosol] + leucine [extracellular] + Na+ [extracellular] => glutamine [extracellular] + leucine [cytosol] + Na+ [cytosol]
   Genes: SLC7A6
   Evidence: PMID 14770309, 14770310 Closed in the default model.

876. MAR05840
   glutamine [extracellular] + histidine [cytosol] + Na+ [extracellular] => glutamine [cytosol] + histidine [extracellular] + Na+ [cytosol]
   Genes: SLC7A6
   Evidence: PMID 14770309, 14770310 Closed in the default model.

877. MAR05739
   glutamine [cytosol] + Na+ [extracellular] + proline [extracellular] => glutamine [extracellular] + Na+ [cytosol] + proline [cytosol]
   Genes: SLC7A6
   Evidence: PMID 14770309, 14770310 Closed in the default model.

878. MAR05841
   citrulline [cytosol] + glutamine [extracellular] + Na+ [extracellular] => citrulline [extracellular] + glutamine [cytosol] + Na+ [cytosol]
   Genes: SLC7A6
   Evidence: PMID 14770309, 14770310 Closed in the default model.

879. MAR04995
   citrulline [extracellular] + H+ [extracellular] + ornithine [cytosol] => citrulline [cytosol] + H+ [cytosol] + ornithine [extracellular]
   Evidence: PMID 14770309, 14770310 Closed in the default model.

880. MAR04849
   citrulline [cytosol] => citrulline [extracellular]
   Genes: SLC7A2
   Evidence: PMID 14770310, 11004451, 15465786, 16082501, 17466261, 7718542, 10049700, 10072483, 10391915, 10574970, 11311135, 11389679, 11557028, 11564694, 11742812, 11827462, 12117417, 12824232, 14574404, 7690540, 9751058, 9759917, 12883891, 16288981, 1904693, 4424190, 6432599, 9868191 Closed in the default model.

881. MAR05971
   citrulline [extracellular] + glycine [cytosol] => citrulline [cytosol] + glycine [extracellular]
   Genes: SLC7A9 and SLC7A6 and SLC3A1
   Evidence: PMID 14770309, 14770310 Closed in the default model.

882. MAR05581
   citrulline [cytosol] + lysine [extracellular] => citrulline [extracellular] + lysine [cytosol]
   Genes: SLC7A6 or SLC7A5
   Evidence: PMID 14770309, 14770310 Closed in the default model.

883. MAR05972
   alanine [cytosol] + citrulline [extracellular] => alanine [extracellular] + citrulline [cytosol]
   Genes: SLC7A9 and SLC7A6 and SLC3A1
   Evidence: PMID 14770309, 14770310 Closed in the default model.

884. MAR05586
   citrulline [cytosol] + histidine [extracellular] => citrulline [extracellular] + histidine [cytosol]
   Genes: SLC7A6 or SLC7A5
   Evidence: PMID 14770309, 14770310 Closed in the default model.

885. MAR05973
   citrulline [extracellular] + glutamine [cytosol] => citrulline [cytosol] + glutamine [extracellular]
   Genes: SLC7A9 and SLC7A6 and SLC3A1
   Evidence: PMID 14770309, 14770310 Closed in the default model.

886. MAR05831
   citrulline [cytosol] + glycine [extracellular] + Na+ [extracellular] => citrulline [extracellular] + glycine [cytosol] + Na+ [cytosol]
   Genes: SLC7A6
   Evidence: PMID 14770309, 14770310 Closed in the default model.

887. MAR05974
   citrulline [extracellular] + serine [cytosol] => citrulline [cytosol] + serine [extracellular]
   Genes: SLC7A9 and SLC7A6 and SLC3A1
   Evidence: PMID 14770309, 14770310 Closed in the default model.

888. MAR05846
   citrulline [cytosol] + Na+ [extracellular] + serine [extracellular] => citrulline [extracellular] + Na+ [cytosol] + serine [cytosol]
   Genes: SLC7A6
   Evidence: PMID 14770309, 14770310 Closed in the default model.

889. MAR05975
   citrulline [extracellular] + methionine [cytosol] => citrulline [cytosol] + methionine [extracellular]
   Genes: SLC7A9 and SLC7A6 and SLC3A1
   Evidence: PMID 14770309, 14770310 Closed in the default model.

890. MAR05851
   citrulline [cytosol] + methionine [extracellular] + Na+ [extracellular] => citrulline [extracellular] + methionine [cytosol] + Na+ [cytosol]
   Genes: SLC7A6
   Evidence: PMID 14770309, 14770310 Closed in the default model.

891. MAR05976
   citrulline [extracellular] + tryptophan [cytosol] => citrulline [cytosol] + tryptophan [extracellular]
   Genes: SLC7A9 and SLC7A6 and SLC3A1
   Evidence: PMID 14770309, 14770310 Closed in the default model.

892. MAR05856
   citrulline [cytosol] + Na+ [extracellular] + tryptophan [extracellular] => citrulline [extracellular] + Na+ [cytosol] + tryptophan [cytosol]
   Genes: SLC7A6
   Evidence: PMID 14770309, 14770310 Closed in the default model.

893. MAR05977
   citrulline [extracellular] + phenylalanine [cytosol] => citrulline [cytosol] + phenylalanine [extracellular]
   Genes: SLC7A9 and SLC7A6 and SLC3A1
   Evidence: PMID 14770309, 14770310 Closed in the default model.

894. MAR05861
   citrulline [cytosol] + Na+ [extracellular] + phenylalanine [extracellular] => citrulline [extracellular] + Na+ [cytosol] + phenylalanine [cytosol]
   Genes: SLC7A6
   Evidence: PMID 14770309, 14770310 Closed in the default model.

895. MAR05978
   citrulline [extracellular] + tyrosine [cytosol] => citrulline [cytosol] + tyrosine [extracellular]
   Genes: SLC7A9 and SLC7A6 and SLC3A1
   Evidence: PMID 14770309, 14770310 Closed in the default model.

896. MAR05866
   citrulline [cytosol] + Na+ [extracellular] + tyrosine [extracellular] => citrulline [extracellular] + Na+ [cytosol] + tyrosine [cytosol]
   Genes: SLC7A6
   Evidence: PMID 14770309, 14770310 Closed in the default model.

897. MAR05979
   citrulline [extracellular] + cysteine [cytosol] => citrulline [cytosol] + cysteine [extracellular]
   Genes: SLC7A9 and SLC7A6 and SLC3A1
   Evidence: PMID 14770309, 14770310 Closed in the default model.

898. MAR05871
   citrulline [cytosol] + cysteine [extracellular] + Na+ [extracellular] => citrulline [extracellular] + cysteine [cytosol] + Na+ [cytosol]
   Genes: SLC7A6
   Evidence: PMID 14770309, 14770310 Closed in the default model.

899. MAR05980
   citrulline [extracellular] + leucine [cytosol] => citrulline [cytosol] + leucine [extracellular]
   Genes: SLC7A9 and SLC7A6 and SLC3A1
   Evidence: PMID 14770309, 14770310 Closed in the default model.

900. MAR05876
   citrulline [cytosol] + leucine [extracellular] + Na+ [extracellular] => citrulline [extracellular] + leucine [cytosol] + Na+ [cytosol]
   Genes: SLC7A6
   Evidence: PMID 14770309, 14770310 Closed in the default model.

901. MAR05981
   citrulline [extracellular] + proline [cytosol] => citrulline [cytosol] + proline [extracellular]
   Genes: SLC7A9 and SLC7A6 and SLC3A1
   Evidence: PMID 14770309, 14770310 Closed in the default model.

902. MAR05881
   citrulline [cytosol] + Na+ [extracellular] + proline [extracellular] => citrulline [extracellular] + Na+ [cytosol] + proline [cytosol]
   Genes: SLC7A6
   Evidence: PMID 14770309, 14770310 Closed in the default model.

903. MAR05982
   asparagine [cytosol] + citrulline [extracellular] => asparagine [extracellular] + citrulline [cytosol]
   Genes: SLC7A9 and SLC7A6 and SLC3A1
   Evidence: PMID 14770309, 14770310 Closed in the default model.

904. MAR05891
   citrulline [cytosol] + Na+ [extracellular] + valine [extracellular] => citrulline [extracellular] + Na+ [cytosol] + valine [cytosol]
   Genes: SLC7A6
   Evidence: PMID 14770309, 14770310 Closed in the default model.

905. MAR05983
   citrulline [extracellular] + valine [cytosol] => citrulline [cytosol] + valine [extracellular]
   Genes: SLC7A9 and SLC7A6 and SLC3A1
   Evidence: PMID 14770309, 14770310 Closed in the default model.

906. MAR05896
   citrulline [cytosol] + Na+ [extracellular] + threonine [extracellular] => citrulline [extracellular] + Na+ [cytosol] + threonine [cytosol]
   Genes: SLC7A6
   Evidence: PMID 14770309, 14770310 Closed in the default model.

907. MAR05984
   citrulline [extracellular] + threonine [cytosol] => citrulline [cytosol] + threonine [extracellular]
   Genes: SLC7A9 and SLC7A6 and SLC3A1
   Evidence: PMID 14770309, 14770310 Closed in the default model.

908. MAR05901
   citrulline [cytosol] + homoserine [extracellular] + Na+ [extracellular] => citrulline [extracellular] + homoserine [cytosol] + Na+ [cytosol]
   Genes: SLC7A6
   Evidence: PMID 14770309, 14770310 Closed in the default model.

909. MAR05985
   citrulline [extracellular] + homoserine [cytosol] => citrulline [cytosol] + homoserine [extracellular]
   Genes: SLC7A9 and SLC7A6 and SLC3A1
   Evidence: PMID 14770309, 14770310 Closed in the default model.

910. MAR05906
   citrulline [cytosol] + isoleucine [extracellular] + Na+ [extracellular] => citrulline [extracellular] + isoleucine [cytosol] + Na+ [cytosol]
   Genes: SLC7A6
   Evidence: PMID 14770309, 14770310

911. MAR05986
   citrulline [extracellular] + isoleucine [cytosol] => citrulline [cytosol] + isoleucine [extracellular]
   Genes: SLC7A9 and SLC7A6 and SLC3A1
   Evidence: PMID 14770309, 14770310 Closed in the default model.

912. MAR06305
   citrulline [cytosol] + H+ [cytosol] + lysine [mitochondria] => citrulline [mitochondria] + H+ [mitochondria] + lysine [cytosol]
   Genes: SLC25A2
   Evidence: PMID 14598172 Closed in the default model.

913. MAR06306
   citrulline [mitochondria] + lysine [cytosol] + H+ [inner mitochondria] => citrulline [cytosol] + H+ [mitochondria] + lysine [mitochondria]
   Genes: SLC25A2
   Evidence: PMID 14598172 Closed in the default model.

914. MAR06315
   citrulline [cytosol] + histidine [mitochondria] + H+ [inner mitochondria] => citrulline [mitochondria] + H+ [mitochondria] + histidine [cytosol]
   Genes: SLC25A2
   Evidence: PMID 14598172 Closed in the default model.

915. MAR06316
   citrulline [mitochondria] + histidine [cytosol] + H+ [inner mitochondria] => citrulline [cytosol] + H+ [mitochondria] + histidine [mitochondria]
   Genes: SLC25A2
   Evidence: PMID 14598172 Closed in the default model.

916. MAR06318
   citrulline [cytosol] + H+ [cytosol] + ornithine [mitochondria] => citrulline [mitochondria] + H+ [mitochondria] + ornithine [cytosol]
   Genes: SLC25A15 or SLC25A2
   Evidence: PMID 14598172 Closed in the default model.

917. MAR06317
   citrulline [mitochondria] + ornithine [cytosol] + H+ [inner mitochondria] => citrulline [cytosol] + H+ [mitochondria] + ornithine [mitochondria]
   Genes: SLC25A15 or SLC25A2
   Evidence: PMID 14598172 Closed in the default model.

918. Amino Acid-Polyamine-Organocation (Apc) Tcdb:2.A.3.8.15
   citrulline [cytosol] + ornithine [extracellular] => citrulline [extracellular] + ornithine [cytosol]
   Genes: SLC7A9
   Evidence: PMID 14770309, 14770310 Closed in the default model.

919. MAR05829
   glycine [extracellular] + Na+ [extracellular] + ornithine [cytosol] => glycine [cytosol] + Na+ [cytosol] + ornithine [extracellular]
   Genes: SLC7A6
   Evidence: PMID 14770309, 14770310 Closed in the default model.

920. MAR05462
   glycine [cytosol] + tryptophan [extracellular] => glycine [extracellular] + tryptophan [cytosol]
   Genes: SLC7A5
   Evidence: PMID 14770309, 14770310 Closed in the default model.

921. MAR05589
   glycine [extracellular] + Na+ [extracellular] + serine [cytosol] => glycine [cytosol] + Na+ [cytosol] + serine [extracellular]
   Genes: SLC7A6 or SLC7A5
   Evidence: PMID 14770309, 14770310 Closed in the default model.

922. MAR05463
   glycine [cytosol] + phenylalanine [extracellular] => glycine [extracellular] + phenylalanine [cytosol]
   Genes: SLC7A5
   Evidence: PMID 14770309, 14770310 Closed in the default model.

923. MAR05590
   glycine [extracellular] + methionine [cytosol] + Na+ [extracellular] => glycine [cytosol] + methionine [extracellular] + Na+ [cytosol]
   Genes: SLC7A6 or SLC7A5
   Evidence: PMID 14770309, 14770310 Closed in the default model.

924. MAR05464
   glycine [cytosol] + tyrosine [extracellular] => glycine [extracellular] + tyrosine [cytosol]
   Genes: SLC7A5
   Evidence: PMID 14770309, 14770310 Closed in the default model.

925. MAR05591
   glycine [extracellular] + Na+ [extracellular] + tryptophan [cytosol] => glycine [cytosol] + Na+ [cytosol] + tryptophan [extracellular]
   Genes: SLC7A6 or SLC7A5
   Evidence: PMID 14770309, 14770310 Closed in the default model.

926. MAR05467
   glycine [cytosol] + proline [extracellular] => glycine [extracellular] + proline [cytosol]
   Genes: SLC7A5
   Evidence: PMID 14770309, 14770310 Closed in the default model.

927. MAR05592
   glycine [extracellular] + Na+ [extracellular] + phenylalanine [cytosol] => glycine [cytosol] + Na+ [cytosol] + phenylalanine [extracellular]
   Genes: SLC7A6 or SLC7A5
   Evidence: PMID 14770309, 14770310 Closed in the default model.

928. MAR05469
   glycine [cytosol] + valine [extracellular] => glycine [extracellular] + valine [cytosol]
   Genes: SLC7A5
   Evidence: PMID 14770309, 14770310 Closed in the default model.

929. MAR05593
   glycine [extracellular] + Na+ [extracellular] + tyrosine [cytosol] => glycine [cytosol] + Na+ [cytosol] + tyrosine [extracellular]
   Genes: SLC7A6 or SLC7A5
   Evidence: PMID 14770309, 14770310 Closed in the default model.

930. MAR05472
   glycine [cytosol] + isoleucine [extracellular] => glycine [extracellular] + isoleucine [cytosol]
   Genes: SLC7A5
   Evidence: PMID 14770309, 14770310 Closed in the default model.

931. MAR05594
   cysteine [cytosol] + glycine [extracellular] + Na+ [extracellular] => cysteine [extracellular] + glycine [cytosol] + Na+ [cytosol]
   Genes: SLC7A6 or SLC7A5
   Evidence: PMID 14770309, 14770310 Closed in the default model.

932. MAR05718
   cysteine [extracellular] + Na+ [extracellular] + valine [cytosol] => cysteine [cytosol] + Na+ [cytosol] + valine [extracellular]
   Genes: SLC7A6
   Evidence: PMID 14770309, 14770310 Closed in the default model.

933. MAR05639
   cysteine [cytosol] + Na+ [extracellular] + serine [extracellular] => cysteine [extracellular] + Na+ [cytosol] + serine [cytosol]
   Genes: SLC7A6 or SLC1A5 or SLC1A4
   Evidence: PMID 14770309, 14770310 Closed in the default model.

934. MAR05719
   cysteine [extracellular] + Na+ [extracellular] + threonine [cytosol] => cysteine [cytosol] + Na+ [cytosol] + threonine [extracellular]
   Genes: SLC7A6 or SLC1A5 or SLC1A4 or SLC7A11
   Evidence: PMID 14770309, 14770310 Closed in the default model.

935. MAR05654
   cysteine [cytosol] + methionine [extracellular] + Na+ [extracellular] => cysteine [extracellular] + methionine [cytosol] + Na+ [cytosol]
   Genes: SLC7A6 or SLC7A5
   Evidence: PMID 14770309, 14770310

936. MAR05720
   cysteine [extracellular] + homoserine [cytosol] + Na+ [extracellular] => cysteine [cytosol] + homoserine [extracellular] + Na+ [cytosol]
   Genes: SLC7A6
   Evidence: PMID 14770309, 14770310 Closed in the default model.

937. MAR05669
   cysteine [cytosol] + Na+ [extracellular] + tryptophan [extracellular] => cysteine [extracellular] + Na+ [cytosol] + tryptophan [cytosol]
   Genes: SLC7A6 or SLC7A5
   Evidence: PMID 14770309, 14770310 Closed in the default model.

938. MAR05721
   cysteine [extracellular] + isoleucine [cytosol] + Na+ [extracellular] => cysteine [cytosol] + isoleucine [extracellular] + Na+ [cytosol]
   Genes: SLC7A6
   Evidence: PMID 14770309, 14770310 Closed in the default model.

939. MAR05684
   cysteine [cytosol] + Na+ [extracellular] + phenylalanine [extracellular] => cysteine [extracellular] + Na+ [cytosol] + phenylalanine [cytosol]
   Genes: SLC7A6
   Evidence: PMID 14770309, 14770310 Closed in the default model.

940. MAR05867
   cysteine [extracellular] + lysine [cytosol] + Na+ [extracellular] => cysteine [cytosol] + lysine [extracellular] + Na+ [cytosol]
   Genes: SLC7A6
   Evidence: PMID 14770309, 14770310 Closed in the default model.

941. MAR05699
   cysteine [cytosol] + Na+ [extracellular] + tyrosine [extracellular] => cysteine [extracellular] + Na+ [cytosol] + tyrosine [cytosol]
   Genes: SLC7A6
   Evidence: PMID 14770309, 14770310 Closed in the default model.

942. MAR05869
   cysteine [extracellular] + Na+ [extracellular] + ornithine [cytosol] => cysteine [cytosol] + Na+ [cytosol] + ornithine [extracellular]
   Genes: SLC7A6
   Evidence: PMID 14770309, 14770310 Closed in the default model.

943. MAR05730
   cysteine [cytosol] + leucine [extracellular] + Na+ [extracellular] => cysteine [extracellular] + leucine [cytosol] + Na+ [cytosol]
   Genes: SLC7A6
   Evidence: PMID 14770309, 14770310 Closed in the default model.

944. MAR05870
   cysteine [extracellular] + histidine [cytosol] + Na+ [extracellular] => cysteine [cytosol] + histidine [extracellular] + Na+ [cytosol]
   Genes: SLC7A6
   Evidence: PMID 14770309, 14770310 Closed in the default model.

945. MAR05745
   cysteine [cytosol] + Na+ [extracellular] + proline [extracellular] => cysteine [extracellular] + Na+ [cytosol] + proline [cytosol]
   Genes: SLC7A6
   Evidence: PMID 14770309, 14770310 Closed in the default model.

946. MAR06377
   cysteine [extracellular] + Na+ [extracellular] => cysteine [cytosol] + Na+ [cytosol]
   Genes: SLC6A15 or SLC1A5 or SLC1A4 or SLC38A4 or SLC6A19 or SLC6A14
   Evidence: PMID 12845534, 10823827, 11452978, 15632147 Closed in the default model.

947. MAR05775
   cysteine [cytosol] + Na+ [extracellular] + valine [extracellular] => cysteine [extracellular] + Na+ [cytosol] + valine [cytosol]
   Genes: SLC7A6
   Evidence: PMID 14770309, 14770310 Closed in the default model.

948. MAR09599
   chloride [extracellular] + cysteine [extracellular] + 2 Na+ [extracellular] => chloride [cytosol] + cysteine [cytosol] + 2 Na+ [cytosol]
   Genes: SLC6A9 or SLC6A14 Closed in the default model.

949. MAR05790
   cysteine [cytosol] + Na+ [extracellular] + threonine [extracellular] => cysteine [extracellular] + Na+ [cytosol] + threonine [cytosol]
   Genes: SLC7A6 or SLC1A5 or SLC1A4
   Evidence: PMID 14770309, 14770310 Closed in the default model.

950. Transport of L-Cysteine with Symport of Sodium And Antiport of Proton by Snat5 Transporter
   cysteine [extracellular] + H+ [cytosol] + Na+ [extracellular] => cysteine [cytosol] + H+ [extracellular] + Na+ [cytosol]
   Genes: SLC38A5
   Evidence: PMID 12845534, 4652039, 18195088 Closed in the default model.

951. MAR05805
   cysteine [cytosol] + homoserine [extracellular] + Na+ [extracellular] => cysteine [extracellular] + homoserine [cytosol] + Na+ [cytosol]
   Genes: SLC7A6
   Evidence: PMID 14770309, 14770310 Closed in the default model.

952. Cysteine Transport by B0At3
   chloride [extracellular] + cysteine [extracellular] + Na+ [extracellular] => chloride [cytosol] + cysteine [cytosol] + Na+ [cytosol]
   Genes: CLTRN and SLC6A18 Closed in the default model.

953. MAR05820
   cysteine [cytosol] + isoleucine [extracellular] + Na+ [extracellular] => cysteine [extracellular] + isoleucine [cytosol] + Na+ [cytosol]
   Genes: SLC7A6
   Evidence: PMID 14770309, 14770310 Closed in the default model.

954. MAR05092
   isoleucine [cytosol] => isoleucine [extracellular]
   Genes: (SLC7A8 and SLC3A2) or SLC7A2 or SLC7A5 or SLC36A1 or SLC7A1 or SLC43A1 or SLC7A7 or SLC7A3 or SLC43A2
   Evidence: PMID 12930836, 16288981, 911815, 10049700, 10574970, 11389679, 11557028, 11564694, 12824232, 14574404 Closed in the default model.

955. MAR05316
   isoleucine [extracellular] + Na+ [extracellular] => isoleucine [cytosol] + Na+ [cytosol]
   Genes: SLC6A15 or SLC6A19 or SLC6A14
   Evidence: PMID 12930836, 17322374 Closed in the default model.

956. MAR05511
   isoleucine [cytosol] + serine [extracellular] => isoleucine [extracellular] + serine [cytosol]
   Genes: SLC7A5
   Evidence: PMID 14770309, 14770310 Closed in the default model.

957. MAR05577
   homoserine [cytosol] + isoleucine [extracellular] => homoserine [extracellular] + isoleucine [cytosol]
   Genes: SLC7A5
   Evidence: PMID 14770309, 14770310 Closed in the default model.

958. MAR05531
   homoserine [cytosol] + tryptophan [extracellular] <=> homoserine [extracellular] + tryptophan [cytosol]
   Genes: SLC7A5 or ABCA1
   Evidence: PMID 14770309, 14770310

959. MAR05797
   glycine [cytosol] + homoserine [extracellular] + Na+ [extracellular] => glycine [extracellular] + homoserine [cytosol] + Na+ [cytosol]
   Genes: SLC7A6
   Evidence: PMID 14770309, 14770310 Closed in the default model.

960. MAR05595
   glycine [extracellular] + leucine [cytosol] + Na+ [extracellular] => glycine [cytosol] + leucine [extracellular] + Na+ [cytosol]
   Genes: SLC7A6 or SLC7A5
   Evidence: PMID 14770309, 14770310 Closed in the default model.

961. MAR05632
   glycine [cytosol] + Na+ [extracellular] + serine [extracellular] => glycine [extracellular] + Na+ [cytosol] + serine [cytosol]
   Genes: SLC7A6 or SLC7A5
   Evidence: PMID 14770309, 14770310 Closed in the default model.

962. MAR05596
   glycine [extracellular] + Na+ [extracellular] + proline [cytosol] => glycine [cytosol] + Na+ [cytosol] + proline [extracellular]
   Genes: SLC7A6 or SLC7A5
   Evidence: PMID 14770309, 14770310 Closed in the default model.

963. MAR05647
   glycine [cytosol] + methionine [extracellular] + Na+ [extracellular] => glycine [extracellular] + methionine [cytosol] + Na+ [cytosol]
   Genes: SLC7A6 or SLC7A5
   Evidence: PMID 14770309, 14770310 Closed in the default model.

964. MAR05598
   glycine [extracellular] + Na+ [extracellular] + valine [cytosol] => glycine [cytosol] + Na+ [cytosol] + valine [extracellular]
   Genes: SLC7A6 or SLC7A5
   Evidence: PMID 14770309, 14770310 Closed in the default model.

965. MAR05662
   glycine [cytosol] + Na+ [extracellular] + tryptophan [extracellular] => glycine [extracellular] + Na+ [cytosol] + tryptophan [cytosol]
   Genes: SLC7A6 or SLC7A5
   Evidence: PMID 14770309, 14770310 Closed in the default model.

966. MAR05599
   glycine [extracellular] + Na+ [extracellular] + threonine [cytosol] => glycine [cytosol] + Na+ [cytosol] + threonine [extracellular]
   Genes: SLC7A6 or SLC7A5
   Evidence: PMID 14770309, 14770310 Closed in the default model.

967. MAR05677
   glycine [cytosol] + Na+ [extracellular] + phenylalanine [extracellular] => glycine [extracellular] + Na+ [cytosol] + phenylalanine [cytosol]
   Genes: SLC7A6
   Evidence: PMID 14770309, 14770310 Closed in the default model.

968. MAR05600
   glycine [extracellular] + homoserine [cytosol] + Na+ [extracellular] => glycine [cytosol] + homoserine [extracellular] + Na+ [cytosol]
   Genes: SLC7A6 or SLC7A5
   Evidence: PMID 14770309, 14770310 Closed in the default model.

969. MAR05692
   glycine [cytosol] + Na+ [extracellular] + tyrosine [extracellular] => glycine [extracellular] + Na+ [cytosol] + tyrosine [cytosol]
   Genes: SLC7A6
   Evidence: PMID 14770309, 14770310 Closed in the default model.

970. MAR05601
   glycine [extracellular] + isoleucine [cytosol] + Na+ [extracellular] => glycine [cytosol] + isoleucine [extracellular] + Na+ [cytosol]
   Genes: SLC7A6 or SLC7A5
   Evidence: PMID 14770309, 14770310 Closed in the default model.

971. MAR05722
   glycine [cytosol] + leucine [extracellular] + Na+ [extracellular] => glycine [extracellular] + leucine [cytosol] + Na+ [cytosol]
   Genes: SLC7A6
   Evidence: PMID 14770309, 14770310 Closed in the default model.

972. MAR05827
   glycine [extracellular] + lysine [cytosol] + Na+ [extracellular] => glycine [cytosol] + lysine [extracellular] + Na+ [cytosol]
   Genes: SLC7A6
   Evidence: PMID 14770309, 14770310 Closed in the default model.

Subsystem: Transport reactions